Model Exported from COBRA Toolbox (jensenlab/BacterAI): Glycolysis / Gluconeogenesis
Organism: an organism or community that the file does not name
11 reactions and 16 genes.
The model file names no subsystems; reactions are grouped by the subsystem or pathway that their identifiers have in BiGG, VMH, KEGG or MetaCyc, so a group may be only a fragment of its pathway.

1. ATP:oxaloacetate carboxy-lyase (transphosphorylating) (R00341), EC 4.1.1.49
   ATP + Oxaloacetate -> ADP + CO2 + Phosphoenolpyruvate  (cytosol)
   Genes: SGO_1656

2. ATP:pyruvate O2-phosphotransferase (R00200), EC 2.7.1.40
   ADP + Phosphoenolpyruvate + H+ -> ATP + Pyruvate  (cytosol)
   Genes: SGO_1339

3. (S)-Lactate:NAD+ oxidoreductase (R00703), EC 1.1.1.27
   NADH + Pyruvate + H+ <-> NAD + L-Lactate  (cytosol)
   Genes: SGO_1232 or SGO_1369

4. 2-Phospho-D-glycerate hydro-lyase (R00658), EC 4.2.1.11
   2-Phospho-D-glycerate <-> H2O + Phosphoenolpyruvate  (cytosol)
   Genes: SGO_1426

5. alpha-D-Glucose 1-phosphate 1,6-phosphomutase (R08639), EC 5.4.2.2
   Glucose-1-phosphate <-> D-glucose-6-phosphate  (cytosol)
   Genes: SGO_1215

6. D-Glyceraldehyde-3-phosphate ketol-isomerase (R01015), EC 5.3.1.1
   Glycerone-phosphate <-> Glyceraldehyde3-phosphate  (cytosol)
   Genes: SGO_0762

7. D-Glyceraldehyde-3-phosphate:NAD+ oxidoreductase(phosphorylating) (R01061), EC 1.2.1.12
   NAD + Phosphate + Glyceraldehyde3-phosphate <-> NADH + H+ + 1,3-Bisphospho-D-glycerate  (cytosol)
   Genes: SGO_0207

8. ATP:3-phospho-D-glycerate 1-phosphotransferase (R01512), EC 2.7.2.3
   ADP + 1,3-Bisphospho-D-glycerate <-> ATP + 3-Phosphoglycerate  (cytosol)
   Genes: SGO_0209

9. 2-Phospho-D-glycerate 2,3-phosphomutase (R01518), EC 5.4.2.11
   3-Phosphoglycerate <-> 2-Phospho-D-glycerate  (cytosol)
   Genes: SGO_0391 or SGO_0392 or SGO_0704

10. Arbutin 6-phosphate glucohydrolase (R05133), EC 3.2.1.86
   H2O + Arbutin 6-phosphate -> D-glucose-6-phosphate + Hydroquinone  (cytosol)
   Genes: SGO_0285 or SGO_0297 or SGO_1582 or SGO_1759

11. Salicin 6-phosphate glucohydrolase (R05134), EC 3.2.1.86
   H2O + Salicin 6-phosphate -> D-glucose-6-phosphate + Salicyl alcohol  (cytosol)
   Genes: SGO_0285 or SGO_0297 or SGO_1582 or SGO_1759